# Galactose metabolism - Salinarchaeum sp. IM2453
KEGG pathway saim00052
Organism: Salinarchaeum sp. IM2453 (Prokaryotes > Archaea > Methanobacteriota > Salinarchaeum)
Projected from a reference pathway through KEGG orthologs, so not all of it need apply to this organism.
Class: Metabolism > Carbohydrate metabolism

Reactions
* UDP-alpha-D-galactose <=> UDP-glucose. UDP-glucose <=> UDP-alpha-D-galactose (R00291, EC 5.1.3.2). Catalysed by UDP-glucose 4-epimerase: K0C01_02410, K0C01_07565, K0C01_10570.
* D-Glucose 1-phosphate <=> alpha-D-Glucose 6-phosphate (R00959, EC 5.4.2.2). Catalysed by phosphomannomutase / phosphoglucomutase: glmM (K0C01_04405).
